AGORA2 Staphylococcus aureus subsp aureus M899: genome-scale metabolic model of Staphylococcus aureus subsp aureus M899 (version 2.01)
AGORA2 reconstructs the metabolism of human-associated microbes: drafts from KBase/ModelSEED refined with the DEMETER pipeline (Heinken et al. 2023, PMID 36658342).

The model has 1383 reactions, 1154 metabolites and 820 genes. Metabolites by compartment: cytosol 991, extracellular space 163.

Subsystems (reactions, genes):
- Transport, extracellular: 185, 147
- Exchange/demand reaction: 180, 111
- Glycerophospholipid metabolism: 160, 21
- Fatty acid synthesis: 119, 9
- Cell wall biosynthesis: 74, 32
- Nucleotide interconversion: 67, 30
- Valine, leucine, and isoleucine metabolism: 34, 26
- Glycolysis/gluconeogenesis: 32, 31
- Ubiquinone and other terpenoid-quinone biosynthesis: 24, 11
- Folate metabolism: 24, 18
- Pyrimidine synthesis: 23, 14
- Citric acid cycle: 22, 21
- Arginine and proline metabolism: 22, 26
- Pyruvate metabolism: 22, 26
- Glycine, serine, alanine, and threonine metabolism: 21, 22
- Pentose phosphate pathway: 20, 19
- Methionine and cysteine metabolism: 19, 20
- Peptide metabolism: 18, 3
- Histidine metabolism: 17, 16
- Aminosugar metabolism: 13, 16
- Vitamin B2 metabolism: 13, 12
- Reactions with no subsystem: 13, 19
- Vitamin B12 metabolism: 11, 3
- CoA synthesis: 11, 10
- Purine synthesis: 11, 12
- Phenylalanine metabolism: 11, 11
- Purine catabolism: 10, 9
- Heme synthesis: 10, 10
- Pyrimidine catabolism: 10, 4
- NAD metabolism: 10, 8
- Galactose metabolism: 9, 6
- Tryptophan metabolism: 9, 14
- Fatty acid oxidation: 9, 8
- Thiamine metabolism: 9, 9
- Alanine and aspartate metabolism: 8, 8
- Lysine metabolism: 7, 7
- Urea cycle: 7, 6
- Glutamate metabolism: 7, 8
- Terpenoid backbone biosynthesis: 7, 5
- Glyoxylate and dicarboxylate metabolism: 7, 10
- Glutathione metabolism: 6, 4
- Cholesterol metabolism: 6, 5
- Fructose and mannose metabolism: 6, 6
- Propanoate metabolism: 5, 7
- Squalene and cholesterol synthesis: 5, 5
- Starch and sucrose metabolism: 5, 4
- Unassigned: 5, 4
- Beta-alanine metabolism: 4, 3
- Drug metabolism: 4, 3
- Butanoate metabolism: 4, 5
- Nucleotide salvage pathway: 4, 4
- Biotin metabolism: 4, 5
- Pentose and glucuronate interconversions: 3, 3
- Tetrahydrobiopterin metabolism: 3, 2
- Naphthalene degradation: 3, 1
- Inositol phosphate metabolism: 3, 1
- Tyrosine metabolism: 3, 4
- ROS detoxification: 3, 8
- Polycyclic aromatic hydrocarbon degradation: 2, 1
- Vitamin B6 metabolism: 2, 3
- Aminobenzoate degradation: 2, 2
- Methane metabolism: 2, 2
- Oxidative phosphorylation: 2, 5
- tRNA Charging: 2, 2
- Nitrogen metabolism: 2, 1
- Sulfur metabolism: 2, 5
- Benzoate degradation: 1, 1
- Miscellaneous: 1, 0
- Selenoamino acid metabolism: 1, 1
- Biosynthesis of siderophore group nonribosomal peptides: 1, 1
- Lipoate metabolism: 1, 2
- Others: 1, 1